One subsystem of AGORA2 Escherichia coli KTE145, a genome-scale metabolic model of Escherichia coli KTE145, version 2.01: 1142 reactions (part 6 of 6).

- SCH 57871 [extracellular space] ⇌ SCH 57871 [periplasm]. SCH 57871 diffusion extracellular to periplasm, no gene assigned.
- selenite [extracellular space] ⇌ selenite [periplasm]. selenite diffusion extracellular to periplasm, no gene assigned.
- selenate [extracellular space] ⇌ selenate [periplasm]. selenate diffusion extracellular to periplasm, no gene assigned.
- D-serine [extracellular space] ⇌ D-serine [periplasm]. D-serine diffusion extracellular to periplasm, no gene assigned.
- proton [periplasm] + D-serine [periplasm] ⇌ proton [cytosol] + D-serine [cytosol]. d_Serine transport via proton symport, periplasmatic, no gene assigned.
- L-serine [extracellular space] ⇌ L-serine [periplasm]. L-serine diffusion extracellular to periplasm, no gene assigned.
- proton [periplasm] + L-serine [periplasm] → proton [cytosol] + L-serine [cytosol]. Major Facilitator (Mfs) Tcdb:2.A.18.8.1, periplasmatic, no gene assigned.
- L-serine [periplasm] ⇌ L-serine [cytosol]. Major Facilitator (Mfs) Tcdb:2.A.1.44.1, periplasmatic, no gene assigned.
- Nw 1689 Acyl Glucuronide [extracellular space] ⇌ Nw 1689 Acyl Glucuronide [periplasm]. Nw 1689 Acyl Glucuronide diffusion extracellular to periplasm, no gene assigned.
- proton [periplasm] + Nw 1689 Acyl Glucuronide [periplasm] → proton [cytosol] + Nw 1689 Acyl Glucuronide [cytosol]. Glucuronate transport in via proton symport Nw 1689 Acyl Glucuronide, periplasmatic, no gene assigned.
- Nw 1689 (N-Dealkylated Safinamide) [cytosol] → Nw 1689 (N-Dealkylated Safinamide) [periplasm]. beta-glucuronidase reaction product export Nw 1689 (N-Dealkylated Safinamide), periplasmatic, no gene assigned.
- Nw 1689 (N-Dealkylated Safinamide) [extracellular space] ⇌ Nw 1689 (N-Dealkylated Safinamide) [periplasm]. Nw 1689 (N-Dealkylated Safinamide) diffusion extracellular to periplasm, no gene assigned.
- Sulfathiazole Glucuronide [extracellular space] ⇌ Sulfathiazole Glucuronide [periplasm]. Sulfathiazole Glucuronide diffusion extracellular to periplasm, no gene assigned.
- proton [periplasm] + Sulfathiazole Glucuronide [periplasm] → proton [cytosol] + Sulfathiazole Glucuronide [cytosol]. Glucuronate transport in via proton symport Sulfathiazole Glucuronide, periplasmatic, no gene assigned.
- Sulfathiazole [cytosol] → Sulfathiazole [periplasm]. beta-glucuronidase reaction product export Sulfathiazole, periplasmatic, no gene assigned.
- Sulfathiazole [extracellular space] ⇌ Sulfathiazole [periplasm]. Sulfathiazole diffusion extracellular to periplasm, no gene assigned.
- Siroheme [extracellular space] ⇌ Siroheme [periplasm]. Siroheme diffusion extracellular to periplasm, no gene assigned.
- ATP [cytosol] + Water [cytosol] + Siroheme [periplasm] → ADP [cytosol] + proton [cytosol] + hydrogenphosphate [cytosol] + Siroheme [cytosol]. Siroheme transport via ABC system, periplasmatic, no gene assigned.
- simvastatin-acyl-glucuronide [extracellular space] ⇌ simvastatin-acyl-glucuronide [periplasm]. simvastatin-acyl-glucuronide diffusion extracellular to periplasm, no gene assigned.
- proton [periplasm] + simvastatin-acyl-glucuronide [periplasm] → proton [cytosol] + simvastatin-acyl-glucuronide [cytosol]. Glucuronate transport in via proton symport simvastatin-acyl-glucuronide, periplasmatic, no gene assigned.
- 2-Sulfamoylacetylphenol Glucuronide [extracellular space] ⇌ 2-Sulfamoylacetylphenol Glucuronide [periplasm]. 2-Sulfamoylacetylphenol Glucuronide diffusion extracellular to periplasm, no gene assigned.
- proton [periplasm] + 2-Sulfamoylacetylphenol Glucuronide [periplasm] → proton [cytosol] + 2-Sulfamoylacetylphenol Glucuronide [cytosol]. Glucuronate transport in via proton symport 2-Sulfamoylacetylphenol Glucuronide, periplasmatic, no gene assigned.
- 2-Sulfamoylacetylphenol [cytosol] → 2-Sulfamoylacetylphenol [periplasm]. beta-glucuronidase reaction product export 2-Sulfamoylacetylphenol, periplasmatic, no gene assigned.
- 2-Sulfamoylacetylphenol [extracellular space] ⇌ 2-Sulfamoylacetylphenol [periplasm]. 2-Sulfamoylacetylphenol diffusion extracellular to periplasm, no gene assigned.
- simvastatin dihydroxy acid form [cytosol] → simvastatin dihydroxy acid form [periplasm]. beta-glucuronidase reaction product export simvastatin dihydroxy acid form, periplasmatic, no gene assigned.
- simvastatin dihydroxy acid form [extracellular space] ⇌ simvastatin dihydroxy acid form [periplasm]. simvastatin dihydroxy acid form diffusion extracellular to periplasm, no gene assigned.
- SN38 glucuronide [extracellular space] ⇌ SN38 glucuronide [periplasm]. SN38 glucuronide diffusion extracellular to periplasm, no gene assigned.
- proton [periplasm] + SN38 glucuronide [periplasm] → proton [cytosol] + SN38 glucuronide [cytosol]. Glucuronate transport in via proton symport SN38 glucuronide, periplasmatic, no gene assigned.
- SN-38 [cytosol] → SN-38 [periplasm]. beta-glucuronidase reaction product export SN-38 (active metabolite of irinotecan), periplasmatic, no gene assigned.
- SN-38 [extracellular space] ⇌ SN-38 [periplasm]. SN-38 diffusion extracellular to periplasm, no gene assigned.
- sulfate [extracellular space] ⇌ sulfate [periplasm]. sulfate diffusion extracellular to periplasm, no gene assigned.
- proton [periplasm] + sulfate [periplasm] ⇌ proton [cytosol] + sulfate [cytosol]. sulfate transport in via proton symport, periplasmatic, no gene assigned.
- ATP [cytosol] + Water [cytosol] + sulfate [periplasm] → ADP [cytosol] + proton [cytosol] + hydrogenphosphate [cytosol] + sulfate [cytosol]. sulfate transport via ABC system, periplasmatic (EC 3.6.3.25), no gene assigned.
- Spermidine [extracellular space] ⇌ Spermidine [periplasm]. Spermidine diffusion extracellular to periplasm, no gene assigned.
- ATP [cytosol] + Water [cytosol] + Spermidine [periplasm] → ADP [cytosol] + proton [cytosol] + hydrogenphosphate [cytosol] + Spermidine [cytosol]. spermidine transport via ABC system, periplasmatic (EC 3.6.3.31), no gene assigned.
- Sulfinpyrazone Glucuronide [extracellular space] ⇌ Sulfinpyrazone Glucuronide [periplasm]. Sulfinpyrazone Glucuronide diffusion extracellular to periplasm, no gene assigned.
- proton [periplasm] + Sulfinpyrazone Glucuronide [periplasm] → proton [cytosol] + Sulfinpyrazone Glucuronide [cytosol]. Glucuronate transport in via proton symport Sulfinpyrazone Glucuronide, periplasmatic, no gene assigned.
- Sulfinpyrazone Sulfone Glucuronide [extracellular space] ⇌ Sulfinpyrazone Sulfone Glucuronide [periplasm]. Sulfinpyrazone Sulfone Glucuronide diffusion extracellular to periplasm, no gene assigned.
- proton [periplasm] + Sulfinpyrazone Sulfone Glucuronide [periplasm] → proton [cytosol] + Sulfinpyrazone Sulfone Glucuronide [cytosol]. Glucuronate transport in via proton symport Sulfinpyrazone Sulfone Glucuronide, periplasmatic, no gene assigned.
- Sulfinpyrazone Sulfone [cytosol] → Sulfinpyrazone Sulfone [periplasm]. beta-glucuronidase reaction product export Sulfinpyrazone Sulfone, periplasmatic, no gene assigned.
- Sulfinpyrazone Sulfone [extracellular space] ⇌ Sulfinpyrazone Sulfone [periplasm]. Sulfinpyrazone Sulfone diffusion extracellular to periplasm, no gene assigned.
- Sulfinpyrazone [cytosol] → Sulfinpyrazone [periplasm]. beta-glucuronidase reaction product export Sulfinpyrazone, periplasmatic, no gene assigned.
- Sulfinpyrazone [extracellular space] ⇌ Sulfinpyrazone [periplasm]. Sulfinpyrazone diffusion extracellular to periplasm, no gene assigned.
- Sitagliptin M3 (Ether Glucuronide Conjugate Of A Hydroxylated Derivative) [extracellular space] ⇌ Sitagliptin M3 (Ether Glucuronide Conjugate Of A Hydroxylated Derivative) [periplasm]. Sitagliptin M3 (Ether Glucuronide Conjugate Of A Hydroxylated Derivative) diffusion extracellular to periplasm, no gene assigned.
- proton [periplasm] + Sitagliptin M3 (Ether Glucuronide Conjugate Of A Hydroxylated Derivative) [periplasm] → proton [cytosol] + Sitagliptin M3 (Ether Glucuronide Conjugate Of A Hydroxylated Derivative) [cytosol]. Glucuronate transport in via proton symport Sitagliptin M3 (Ether Glucuronide Conjugate Of A Hydroxylated Derivative), periplasm... <Preview truncated at 128 characters>, no gene assigned.
- Sitagliptin M4 (N-Carbomyl Glucuronide Conjugate) [extracellular space] ⇌ Sitagliptin M4 (N-Carbomyl Glucuronide Conjugate) [periplasm]. Sitagliptin M4 (N-Carbomyl Glucuronide Conjugate) diffusion extracellular to periplasm, no gene assigned.
- proton [periplasm] + Sitagliptin M4 (N-Carbomyl Glucuronide Conjugate) [periplasm] → proton [cytosol] + Sitagliptin M4 (N-Carbomyl Glucuronide Conjugate) [cytosol]. Glucuronate transport in via proton symport Sitagliptin M4 (N-Carbomyl Glucuronide Conjugate), periplasmatic, no gene assigned.
- Sitagliptin [cytosol] → Sitagliptin [periplasm]. beta-glucuronidase reaction product export Sitagliptin, periplasmatic, no gene assigned.
- Sitagliptin [extracellular space] ⇌ Sitagliptin [periplasm]. Sitagliptin diffusion extracellular to periplasm, no gene assigned.
- Stachyose [extracellular space] ⇌ Stachyose [periplasm]. Stachyose diffusion extracellular to periplasm, no gene assigned.
- ATP [cytosol] + Water [cytosol] + Stachyose [periplasm] → ADP [cytosol] + proton [cytosol] + hydrogenphosphate [cytosol] + Stachyose [cytosol]. stachyose transport via ABC system (import), periplasmatic, no gene assigned.
- Sucrose [extracellular space] ⇌ Sucrose [periplasm]. Sucrose diffusion extracellular to periplasm, no gene assigned.
- Phosphoenolpyruvate [cytosol] + Sucrose [periplasm] → Pyruvate [cytosol] + Sucrose 6-phosphate [cytosol]. sucrose transport via PEP:Pyr PTS, periplasmatic, no gene assigned.
- sulfoacetate [extracellular space] ⇌ sulfoacetate [periplasm]. sulfoacetate diffusion extracellular to periplasm, no gene assigned.
- ATP [cytosol] + Water [cytosol] + sulfoacetate [periplasm] → ADP [cytosol] + proton [cytosol] + hydrogenphosphate [cytosol] + sulfoacetate [cytosol]. sulfoacetate transport via ABC system, periplasmatic, no gene assigned.
- S-4-Hydroxywarfarin Glucuronate [extracellular space] ⇌ S-4-Hydroxywarfarin Glucuronate [periplasm]. S-4-Hydroxywarfarin Glucuronate diffusion extracellular to periplasm, no gene assigned.
- S-4-Hydroxywarfarin Glucuronate [periplasm] + proton [periplasm] → S-4-Hydroxywarfarin Glucuronate [cytosol] + proton [cytosol]. Glucuronate transport in via proton symport S-4-Hydroxywarfarin Glucuronate, periplasmatic, no gene assigned.
- S-4-Hydroxywarfarin [cytosol] → S-4-Hydroxywarfarin [periplasm]. beta-glucuronidase reaction product export S-4-Hydroxywarfarin, periplasmatic, no gene assigned.
- S-4-Hydroxywarfarin [extracellular space] ⇌ S-4-Hydroxywarfarin [periplasm]. S-4-Hydroxywarfarin diffusion extracellular to periplasm, no gene assigned.
- S-6-Hydroxywarfarin Glucuronate [extracellular space] ⇌ S-6-Hydroxywarfarin Glucuronate [periplasm]. S-6-Hydroxywarfarin Glucuronate diffusion extracellular to periplasm, no gene assigned.
- S-6-Hydroxywarfarin Glucuronate [periplasm] + proton [periplasm] → S-6-Hydroxywarfarin Glucuronate [cytosol] + proton [cytosol]. Glucuronate transport in via proton symport S-6-Hydroxywarfarin Glucuronate, periplasmatic, no gene assigned.
- S-6-Hydroxywarfarin [cytosol] → S-6-Hydroxywarfarin [periplasm]. beta-glucuronidase reaction product export S-6-Hydroxywarfarin, periplasmatic, no gene assigned.
- S-6-Hydroxywarfarin [extracellular space] ⇌ S-6-Hydroxywarfarin [periplasm]. S-6-Hydroxywarfarin diffusion extracellular to periplasm, no gene assigned.
- D-Tagaturonate [extracellular space] ⇌ D-Tagaturonate [periplasm]. D-Tagaturonate diffusion extracellular to periplasm, no gene assigned.
- ATP [cytosol] + Water [cytosol] + D-Tagaturonate [periplasm] → ADP [cytosol] + proton [cytosol] + hydrogenphosphate [cytosol] + D-Tagaturonate [cytosol]. D-Tagaturonate transport via ABC system, periplasmatic, no gene assigned.
- N-(2-Methyl-3-Chlorophenyl)-Anthranilic Acid [extracellular space] ⇌ N-(2-Methyl-3-Chlorophenyl)-Anthranilic Acid [periplasm]. N-(2-Methyl-3-Chlorophenyl)-Anthranilic Acid diffusion extracellular to periplasm, no gene assigned.
- proton [periplasm] + N-(2-Methyl-3-Chlorophenyl)-Anthranilic Acid [periplasm] → proton [cytosol] + N-(2-Methyl-3-Chlorophenyl)-Anthranilic Acid [cytosol]. Glucuronate transport in via proton symport N-(2-Methyl-3-Chlorophenyl)-Anthranilic Acid, periplasmatic, no gene assigned.
- Taurine [extracellular space] ⇌ Taurine [periplasm]. Taurine diffusion extracellular to periplasm, no gene assigned.
- ATP [cytosol] + Water [cytosol] + Taurine [periplasm] → ADP [cytosol] + proton [cytosol] + hydrogenphosphate [cytosol] + Taurine [cytosol]. taurine transport via ABC system, periplasmatic (EC 3.6.3.36), no gene assigned.
- taurocholate [extracellular space] ⇌ taurocholate [periplasm]. Taurocholate diffusion extracellular to periplasm, no gene assigned.
- taurochenodeoxycholate [extracellular space] ⇌ taurochenodeoxycholate [periplasm]. taurochenodeoxycholate diffusion extracellular to periplasm, no gene assigned.
- Taurodeoxycholic acid [extracellular space] ⇌ Taurodeoxycholic acid [periplasm]. Taurodeoxycholic acid diffusion extracellular to periplasm, no gene assigned.
- Troglitazone Glucuronide [extracellular space] ⇌ Troglitazone Glucuronide [periplasm]. Troglitazone Glucuronide diffusion extracellular to periplasm, no gene assigned.
- proton [periplasm] + Troglitazone Glucuronide [periplasm] → proton [cytosol] + Troglitazone Glucuronide [cytosol]. Glucuronate transport in via proton symport Troglitazone Glucuronide, periplasmatic, no gene assigned.
- Troglitazone [cytosol] → Troglitazone [periplasm]. beta-glucuronidase reaction product export Troglitazone, periplasmatic, no gene assigned.
- Troglitazone [extracellular space] ⇌ Troglitazone [periplasm]. Troglitazone diffusion extracellular to periplasm, no gene assigned.
- 5,6,7,8-Tetrahydrofolate [cytosol] → 5,6,7,8-Tetrahydrofolate [periplasm]. Tetrahydrofolate secretion, periplasmatic, no gene assigned.
- 5,6,7,8-Tetrahydrofolate [extracellular space] ⇌ 5,6,7,8-Tetrahydrofolate [periplasm]. 5,6,7,8-Tetrahydrofolate diffusion extracellular to periplasm, no gene assigned.
- Thiamin [extracellular space] ⇌ Thiamin [periplasm]. Thiamin diffusion extracellular to periplasm, no gene assigned.
- ATP [cytosol] + Water [cytosol] + Thiamin [periplasm] → ADP [cytosol] + proton [cytosol] + hydrogenphosphate [cytosol] + Thiamin [cytosol]. thiamine transport via ABC system, periplasmatic, no gene assigned.
- proton [cytosol] + Thiamin [periplasm] ⇌ proton [periplasm] + Thiamin [cytosol]. Thiamine Transport in via Proton Antiport, periplasmatic, no gene assigned.
- L-threonine [extracellular space] ⇌ L-threonine [periplasm]. L-threonine diffusion extracellular to periplasm, no gene assigned.
- proton [periplasm] + L-threonine [periplasm] ⇌ proton [cytosol] + L-threonine [cytosol]. L-threonine reversible transport via proton symport, periplasmatic, no gene assigned.
- thiomethyl-sulphoxide-conjugate-acetaminophen [cytosol] → thiomethyl-sulphoxide-conjugate-acetaminophen [periplasm]. beta-glucuronidase reaction product export thiomethyl-sulphoxide-conjugate-acetaminophen, periplasmatic, no gene assigned.
- thiomethyl-sulphoxide-conjugate-acetaminophen [extracellular space] ⇌ thiomethyl-sulphoxide-conjugate-acetaminophen [periplasm]. thiomethyl-sulphoxide-conjugate-acetaminophen diffusion extracellular to periplasm, no gene assigned.
- Thymidine [extracellular space] ⇌ Thymidine [periplasm]. Thymidine diffusion extracellular to periplasm, no gene assigned.
- proton [periplasm] + Thymidine [periplasm] ⇌ proton [cytosol] + Thymidine [cytosol]. Thymidine Transport in via Proton Symport Reversible, periplasmatic, no gene assigned.
- Tolfenamic Acid 1A [cytosol] → Tolfenamic Acid 1A [periplasm]. beta-glucuronidase reaction product export Tolfenamic Acid 1A, periplasmatic, no gene assigned.
- Tolfenamic Acid 1A [extracellular space] ⇌ Tolfenamic Acid 1A [periplasm]. Tolfenamic Acid 1A diffusion extracellular to periplasm, no gene assigned.
- Tolfenamic Acid 1B [cytosol] → Tolfenamic Acid 1B [periplasm]. beta-glucuronidase reaction product export Tolfenamic Acid 1B, periplasmatic, no gene assigned.
- Tolfenamic Acid 1B [extracellular space] ⇌ Tolfenamic Acid 1B [periplasm]. Tolfenamic Acid 1B diffusion extracellular to periplasm, no gene assigned.
- Tolfenamic Acid 1X [cytosol] → Tolfenamic Acid 1X [periplasm]. beta-glucuronidase reaction product export Tolfenamic Acid 1X, periplasmatic, no gene assigned.
- Tolfenamic Acid 1X [extracellular space] ⇌ Tolfenamic Acid 1X [periplasm]. Tolfenamic Acid 1X diffusion extracellular to periplasm, no gene assigned.
- Tolfenamic Acid 2A [cytosol] → Tolfenamic Acid 2A [periplasm]. beta-glucuronidase reaction product export Tolfenamic Acid 2A, periplasmatic, no gene assigned.
- Tolfenamic Acid 2A [extracellular space] ⇌ Tolfenamic Acid 2A [periplasm]. Tolfenamic Acid 2A diffusion extracellular to periplasm, no gene assigned.
- Tolfenamic Acid 2 [cytosol] → Tolfenamic Acid 2 [periplasm]. beta-glucuronidase reaction product export Tolfenamic Acid 2, periplasmatic, no gene assigned.
- Tolfenamic Acid 2 [extracellular space] ⇌ Tolfenamic Acid 2 [periplasm]. Tolfenamic Acid 2 diffusion extracellular to periplasm, no gene assigned.
- Tolfenamic Acid 3 [cytosol] → Tolfenamic Acid 3 [periplasm]. beta-glucuronidase reaction product export Tolfenamic Acid 3, periplasmatic, no gene assigned.
- Tolfenamic Acid 3 [extracellular space] ⇌ Tolfenamic Acid 3 [periplasm]. Tolfenamic Acid 3 diffusion extracellular to periplasm, no gene assigned.
- Tolfenamic Acid 4 [cytosol] → Tolfenamic Acid 4 [periplasm]. beta-glucuronidase reaction product export Tolfenamic Acid 4, periplasmatic, no gene assigned.
- Tolfenamic Acid 4 [extracellular space] ⇌ Tolfenamic Acid 4 [periplasm]. Tolfenamic Acid 4 diffusion extracellular to periplasm, no gene assigned.
- N-(2-Hydroxymethyl-3-Chlorophenyl)-Anthranilic Acid [extracellular space] ⇌ N-(2-Hydroxymethyl-3-Chlorophenyl)-Anthranilic Acid [periplasm]. N-(2-Hydroxymethyl-3-Chlorophenyl)-Anthranilic Acid  diffusion extracellular to periplasm, no gene assigned.
- proton [periplasm] + N-(2-Hydroxymethyl-3-Chlorophenyl)-Anthranilic Acid [periplasm] → proton [cytosol] + N-(2-Hydroxymethyl-3-Chlorophenyl)-Anthranilic Acid [cytosol]. Glucuronate transport in via proton symport N-(2-Hydroxymethyl-3-Chlorophenyl)-Anthranilic Acid, periplasmatic, no gene assigned.
- N-(2-Hydroxymethyl-3-Chloro-4-Hydroxyphenyl)-Anthranilic Acid [extracellular space] ⇌ N-(2-Hydroxymethyl-3-Chloro-4-Hydroxyphenyl)-Anthranilic Acid [periplasm]. N-(2-Hydroxymethyl-3-Chloro-4-Hydroxyphenyl)-Anthranilic Acid  diffusion extracellular to periplasm, no gene assigned.
- proton [periplasm] + N-(2-Hydroxymethyl-3-Chloro-4-Hydroxyphenyl)-Anthranilic Acid [periplasm] → proton [cytosol] + N-(2-Hydroxymethyl-3-Chloro-4-Hydroxyphenyl)-Anthranilic Acid [cytosol]. Glucuronate transport in via proton symport N-(2-Hydroxymethyl-3-Chloro-4-Hydroxyphenyl)-Anthranilic Acid, periplasmatic, no gene assigned.
- N-(2-Formyl-3-Chlorophenyl) Anthranilic Acid [extracellular space] ⇌ N-(2-Formyl-3-Chlorophenyl) Anthranilic Acid [periplasm]. N-(2-Formyl-3-Chlorophenyl) Anthranilic Acid  diffusion extracellular to periplasm, no gene assigned.
- proton [periplasm] + N-(2-Formyl-3-Chlorophenyl) Anthranilic Acid [periplasm] → proton [cytosol] + N-(2-Formyl-3-Chlorophenyl) Anthranilic Acid [cytosol]. Glucuronate transport in via proton symport N-(2-Formyl-3-Chlorophenyl) Anthranilic Acid, periplasmatic, no gene assigned.
- Tolfenamic Acid M4A [extracellular space] ⇌ Tolfenamic Acid M4A [periplasm]. Tolfenamic Acid M4A diffusion extracellular to periplasm, no gene assigned.
- proton [periplasm] + Tolfenamic Acid M4A [periplasm] → proton [cytosol] + Tolfenamic Acid M4A [cytosol]. Glucuronate transport in via proton symport Tolfenamic Acid M4A, periplasmatic, no gene assigned.
- N-(2-Methyl-3- Chloro-4-Hydroxyphenyl)-Anthranilic Acid [extracellular space] ⇌ N-(2-Methyl-3- Chloro-4-Hydroxyphenyl)-Anthranilic Acid [periplasm]. N-(2-Methyl-3- Chloro-4-Hydroxyphenyl)-Anthranilic Acid  diffusion extracellular to periplasm, no gene assigned.
- proton [periplasm] + N-(2-Methyl-3- Chloro-4-Hydroxyphenyl)-Anthranilic Acid [periplasm] → proton [cytosol] + N-(2-Methyl-3- Chloro-4-Hydroxyphenyl)-Anthranilic Acid [cytosol]. Glucuronate transport in via proton symport N-(2-Methyl-3- Chloro-4-Hydroxyphenyl)-Anthranilic Acid, periplasmatic, no gene assigned.
- Tolfenamic Acid M5A [extracellular space] ⇌ Tolfenamic Acid M5A [periplasm]. Tolfenamic Acid M5A diffusion extracellular to periplasm, no gene assigned.
- proton [periplasm] + Tolfenamic Acid M5A [periplasm] → proton [cytosol] + Tolfenamic Acid M5A [cytosol]. Glucuronate transport in via proton symport Tolfenamic Acid M5A, periplasmatic, no gene assigned.
- Tolfenamic Acid M5B [extracellular space] ⇌ Tolfenamic Acid M5B [periplasm]. Tolfenamic Acid M5B diffusion extracellular to periplasm, no gene assigned.
- proton [periplasm] + Tolfenamic Acid M5B [periplasm] → proton [cytosol] + Tolfenamic Acid M5B [cytosol]. Glucuronate transport in via proton symport Tolfenamic Acid M5B, periplasmatic, no gene assigned.
- N-(2-Methyl-3-Chloro-5-Hydroxyphenyl)-Anthranilic Acid [extracellular space] ⇌ N-(2-Methyl-3-Chloro-5-Hydroxyphenyl)-Anthranilic Acid [periplasm]. N-(2-Methyl-3-Chloro-5-Hydroxyphenyl)-Anthranilic Acid  diffusion extracellular to periplasm, no gene assigned.
- proton [periplasm] + N-(2-Methyl-3-Chloro-5-Hydroxyphenyl)-Anthranilic Acid [periplasm] → proton [cytosol] + N-(2-Methyl-3-Chloro-5-Hydroxyphenyl)-Anthranilic Acid [cytosol]. Glucuronate transport in via proton symport N-(2-Methyl-3-Chloro-5-Hydroxyphenyl)-Anthranilic Acid, periplasmatic, no gene assigned.
- N-(2-Methyl-3-Chloro-5-Hydroxyphenyl)-Anthranilic Acid [cytosol] → N-(2-Methyl-3-Chloro-5-Hydroxyphenyl)-Anthranilic Acid [periplasm]. beta-glucuronidase reaction product export N-(2-Methyl-3-Chloro-5-Hydroxyphenyl)-Anthranilic Acid, periplasmatic, no gene assigned.
- N-(2-Carboxy-3-Chlorophenyl)-Anthranilic Acid [extracellular space] ⇌ N-(2-Carboxy-3-Chlorophenyl)-Anthranilic Acid [periplasm]. N-(2-Carboxy-3-Chlorophenyl)-Anthranilic Acid  diffusion extracellular to periplasm, no gene assigned.
- proton [periplasm] + N-(2-Carboxy-3-Chlorophenyl)-Anthranilic Acid [periplasm] → proton [cytosol] + N-(2-Carboxy-3-Chlorophenyl)-Anthranilic Acid [cytosol]. Glucuronate transport in via proton symport N-(2-Carboxy-3-Chlorophenyl)-Anthranilic Acid, periplasmatic, no gene assigned.
- N-(2-Methyl-3-Chloro-4-Metoxyphenyl)-Anthranilic Acid [extracellular space] ⇌ N-(2-Methyl-3-Chloro-4-Metoxyphenyl)-Anthranilic Acid [periplasm]. N-(2-Methyl-3-Chloro-4-Metoxyphenyl)-Anthranilic Acid  diffusion extracellular to periplasm, no gene assigned.
- proton [periplasm] + N-(2-Methyl-3-Chloro-4-Metoxyphenyl)-Anthranilic Acid [periplasm] → proton [cytosol] + N-(2-Methyl-3-Chloro-4-Metoxyphenyl)-Anthranilic Acid [cytosol]. Glucuronate transport in via proton symport N-(2-Methyl-3-Chloro-4-Metoxyphenyl)-Anthranilic Acid, periplasmatic, no gene assigned.
- Tolfenamic Acid [cytosol] → Tolfenamic Acid [periplasm]. beta-glucuronidase reaction product export Tolfenamic Acid, periplasmatic, no gene assigned.
- Tolfenamic Acid [extracellular space] ⇌ Tolfenamic Acid [periplasm]. Tolfenamic Acid diffusion extracellular to periplasm, no gene assigned.
- Telmisartan Glucuronide [extracellular space] ⇌ Telmisartan Glucuronide [periplasm]. Telmisartan Glucuronide diffusion extracellular to periplasm, no gene assigned.
- proton [periplasm] + Telmisartan Glucuronide [periplasm] → proton [cytosol] + Telmisartan Glucuronide [cytosol]. Glucuronate transport in via proton symport Telmisartan Glucuronide, periplasmatic, no gene assigned.
- Telmisartan [cytosol] → Telmisartan [periplasm]. beta-glucuronidase reaction product export Telmisartan, periplasmatic, no gene assigned.
- Telmisartan [extracellular space] ⇌ Telmisartan [periplasm]. Telmisartan diffusion extracellular to periplasm, no gene assigned.
- thiomethyl-conjugate-acetaminophen [cytosol] → thiomethyl-conjugate-acetaminophen [periplasm]. beta-glucuronidase reaction product export thiomethyl-conjugate-acetaminophen, periplasmatic, no gene assigned.
- thiomethyl-conjugate-acetaminophen [extracellular space] ⇌ thiomethyl-conjugate-acetaminophen [periplasm]. thiomethyl-conjugate-acetaminophen diffusion extracellular to periplasm, no gene assigned.
- Trimethylamine N-oxide [extracellular space] ⇌ Trimethylamine N-oxide [periplasm]. Trimethylamine N-oxide diffusion extracellular to periplasm, no gene assigned.
- trimethylamine [extracellular space] ⇌ trimethylamine [periplasm]. trimethylamine diffusion extracellular to periplasm, no gene assigned.
- Tolcapone N-Acetyl Amino Glucuronide [extracellular space] ⇌ Tolcapone N-Acetyl Amino Glucuronide [periplasm]. Tolcapone N-Acetyl Amino Glucuronide diffusion extracellular to periplasm, no gene assigned.
- proton [periplasm] + Tolcapone N-Acetyl Amino Glucuronide [periplasm] → proton [cytosol] + Tolcapone N-Acetyl Amino Glucuronide [cytosol]. Glucuronate transport in via proton symport Tolcapone N-Acetyl Amino Glucuronide, periplasmatic, no gene assigned.
- Tolcapone N-Acetyl Amino Metabolite [cytosol] → Tolcapone N-Acetyl Amino Metabolite [periplasm]. beta-glucuronidase reaction product export Tolcapone N-Acetyl Amino Metabolite, periplasmatic, no gene assigned.
- Tolcapone N-Acetyl Amino Metabolite [extracellular space] ⇌ Tolcapone N-Acetyl Amino Metabolite [periplasm]. Tolcapone N-Acetyl Amino Metabolite diffusion extracellular to periplasm, no gene assigned.
- Tolcapone Amine Glucuronide [extracellular space] ⇌ Tolcapone Amine Glucuronide [periplasm]. Tolcapone Amine Glucuronide diffusion extracellular to periplasm, no gene assigned.
- proton [periplasm] + Tolcapone Amine Glucuronide [periplasm] → proton [cytosol] + Tolcapone Amine Glucuronide [cytosol]. Glucuronate transport in via proton symport Tolcapone Amine Glucuronide, periplasmatic, no gene assigned.
- Tolcapone Amine Derivative [cytosol] → Tolcapone Amine Derivative [periplasm]. beta-glucuronidase reaction product export Tolcapone Amine Derivative, periplasmatic, no gene assigned.
- Tolcapone Amine Derivative [extracellular space] ⇌ Tolcapone Amine Derivative [periplasm]. Tolcapone Amine Derivative diffusion extracellular to periplasm, no gene assigned.
- Tolcapone 3-Beta-D-Glucuronide [extracellular space] ⇌ Tolcapone 3-Beta-D-Glucuronide [periplasm]. Tolcapone 3-Beta-D-Glucuronide diffusion extracellular to periplasm, no gene assigned.
- proton [periplasm] + Tolcapone 3-Beta-D-Glucuronide [periplasm] → proton [cytosol] + Tolcapone 3-Beta-D-Glucuronide [cytosol]. Glucuronate transport in via proton symport Tolcapone 3-Beta-D-Glucuronide, periplasmatic, no gene assigned.
- Tolcapone [cytosol] → Tolcapone [periplasm]. beta-glucuronidase reaction product export Tolcapone?Ñ?è, periplasmatic, no gene assigned.
- Tolcapone [extracellular space] ⇌ Tolcapone [periplasm]. Tolcapone?Ñ?è diffusion extracellular to periplasm, no gene assigned.
- Tempol Hydroxylamine [cytosol] → Tempol Hydroxylamine [periplasm]. beta-glucuronidase reaction product export Tempol Hydroxylamine, periplasmatic, no gene assigned.
- Tempol Hydroxylamine [extracellular space] ⇌ Tempol Hydroxylamine [periplasm]. Tempol Hydroxylamine diffusion extracellular to periplasm, no gene assigned.
- Tempol 1-O-Glucuronide And 4-O-Glucoside [extracellular space] ⇌ Tempol 1-O-Glucuronide And 4-O-Glucoside [periplasm]. Tempol 1-O-Glucuronide And 4-O-Glucoside diffusion extracellular to periplasm, no gene assigned.
- proton [periplasm] + Tempol 1-O-Glucuronide And 4-O-Glucoside [periplasm] → proton [cytosol] + Tempol 1-O-Glucuronide And 4-O-Glucoside [cytosol]. Glucuronate transport in via proton symport Tempol 1-O-Glucuronide And 4-O-Glucoside, periplasmatic, no gene assigned.
- Tempol 4-O-Glucuronide [extracellular space] ⇌ Tempol 4-O-Glucuronide [periplasm]. Tempol 4-O-Glucuronide diffusion extracellular to periplasm, no gene assigned.
- proton [periplasm] + Tempol 4-O-Glucuronide [periplasm] → proton [cytosol] + Tempol 4-O-Glucuronide [cytosol]. Glucuronate transport in via proton symport Tempol 4-O-Glucuronide, periplasmatic, no gene assigned.
- Tempol 4-O-Glucoside [cytosol] → Tempol 4-O-Glucoside [periplasm]. beta-glucuronidase reaction product export Tempol 4-O-Glucoside, periplasmatic, no gene assigned.
- Tempol 4-O-Glucoside [extracellular space] ⇌ Tempol 4-O-Glucoside [periplasm]. Tempol 4-O-Glucoside diffusion extracellular to periplasm, no gene assigned.
- Trehalose [extracellular space] ⇌ Trehalose [periplasm]. Trehalose diffusion extracellular to periplasm, no gene assigned.
- Phosphoenolpyruvate [cytosol] + Trehalose [periplasm] → Pyruvate [cytosol] + alpha,alpha-Trehalose 6-phosphate [cytosol]. trehalose transport via PEP:Pyr PTS, periplasmatic (EC 2.7.1.69), no gene assigned.
- L-tryptophan [extracellular space] ⇌ L-tryptophan [periplasm]. L-tryptophan diffusion extracellular to periplasm, no gene assigned.
- proton [periplasm] + L-tryptophan [periplasm] ⇌ proton [cytosol] + L-tryptophan [cytosol]. L-tryptophan reversible transport via proton symport, periplasmatic, no gene assigned.
- thiomethyl-sulphoxide-acetaminophen-glucuronide [extracellular space] ⇌ thiomethyl-sulphoxide-acetaminophen-glucuronide [periplasm]. thiomethyl-sulphoxide-acetaminophen-glucuronide diffusion extracellular to periplasm, no gene assigned.
- proton [periplasm] + thiomethyl-sulphoxide-acetaminophen-glucuronide [periplasm] → proton [cytosol] + thiomethyl-sulphoxide-acetaminophen-glucuronide [cytosol]. Glucuronate transport in via proton symport thiomethyl-sulphoxide-acetaminophen-glucuronide, periplasmatic, no gene assigned.
- thiosulfate(2-) [extracellular space] ⇌ thiosulfate(2-) [periplasm]. thiosulfate(2-) diffusion extracellular to periplasm, no gene assigned.
- ATP [cytosol] + Water [cytosol] + thiosulfate(2-) [periplasm] → ADP [cytosol] + proton [cytosol] + hydrogenphosphate [cytosol] + thiosulfate(2-) [cytosol]. thiosulfate transport via ABC system, periplasmatic (EC 3.6.3.25), no gene assigned.
- tetradecanoate (n-C14:0) [extracellular space] ⇌ tetradecanoate (n-C14:0) [periplasm]. tetradecanoate (n-C14:0) diffusion extracellular to periplasm, no gene assigned.
- proton [periplasm] + tetradecanoate (n-C14:0) [periplasm] → proton [cytosol] + tetradecanoate (n-C14:0) [cytosol]. Tetradecanoate transport via proton symport, periplasmatic, no gene assigned.
- L-tyrosine [extracellular space] ⇌ L-tyrosine [periplasm]. L-tyrosine diffusion extracellular to periplasm, no gene assigned.
- proton [periplasm] + L-tyrosine [periplasm] ⇌ proton [cytosol] + L-tyrosine [cytosol]. L-tyrosine reversible transport via proton symport, periplasmatic, no gene assigned.
- uracil [extracellular space] ⇌ uracil [periplasm]. uracil diffusion extracellular to periplasm, no gene assigned.
- proton [periplasm] + uracil [periplasm] → proton [cytosol] + uracil [cytosol]. uracil transport in via proton symport, periplasmatic, no gene assigned.
- Uridine [extracellular space] ⇌ Uridine [periplasm]. Uridine diffusion extracellular to periplasm, no gene assigned.
- proton [periplasm] + Uridine [periplasm] ⇌ proton [cytosol] + Uridine [cytosol]. Uridine Transport in via Proton Symport Reversible, periplasmatic, no gene assigned.
- L-valine [extracellular space] ⇌ L-valine [periplasm]. L-valine diffusion extracellular to periplasm, no gene assigned.
- ATP [cytosol] + Water [cytosol] + L-valine [periplasm] → ADP [cytosol] + proton [cytosol] + hydrogenphosphate [cytosol] + L-valine [cytosol]. L-valine transport via ABC system, periplasmatic, no gene assigned.
- proton [periplasm] + L-valine [periplasm] ⇌ proton [cytosol] + L-valine [cytosol]. L-valine reversible transport via proton symport, periplasmatic, no gene assigned.
- Xanthine [extracellular space] ⇌ Xanthine [periplasm]. Xanthine diffusion extracellular to periplasm, no gene assigned.
- proton [periplasm] + Xanthine [periplasm] → proton [cytosol] + Xanthine [cytosol]. xanthine transport in via proton symport, periplasmatic, no gene assigned.
- xanthosine [extracellular space] ⇌ xanthosine [periplasm]. xanthosine diffusion extracellular to periplasm, no gene assigned.
- proton [periplasm] + xanthosine [periplasm] ⇌ proton [cytosol] + xanthosine [cytosol]. Xanthosine transport via proton symport (periplasm), periplasmatic, no gene assigned.
- aldehydo-D-xylose [extracellular space] ⇌ aldehydo-D-xylose [periplasm]. aldehydo-D-xylose diffusion extracellular to periplasm, no gene assigned.
- ATP [cytosol] + Water [cytosol] + aldehydo-D-xylose [periplasm] → ADP [cytosol] + proton [cytosol] + hydrogenphosphate [cytosol] + aldehydo-D-xylose [cytosol]. D-xylose transport via ABC system, periplasmatic, no gene assigned.
- aldehydo-D-xylose [periplasm] ⇌ aldehydo-D-xylose [cytosol]. D-Xylose Reversible Transport, periplasmatic, no gene assigned.
- Zinc [extracellular space] ⇌ Zinc [periplasm]. Zinc diffusion extracellular to periplasm, no gene assigned.
- ATP [cytosol] + Water [cytosol] + Zinc [periplasm] → ADP [cytosol] + proton [cytosol] + hydrogenphosphate [cytosol] + Zinc [cytosol]. zinc transport via ABC system, periplasmatic (EC 3.6.3.5), no gene assigned.

Subsystem: Transport, periplasmatic